Burkholderia.gladioli_2_model (LanCong07/maize): genome-scale metabolic model of Burkholderia gladioli
File Burkholderia.gladioli_2_model.json in the GitHub repository LanCong07/maize.

The model has 684 reactions, 581 metabolites and 75 genes. Metabolites by compartment: cytosol 396, extracellular space 116, periplasm 69.
The model file names no subsystems; reactions are grouped by the subsystem or pathway that their identifiers have in BiGG, VMH, KEGG or MetaCyc, so a group may be only a fragment of its pathway.

Subsystems (reactions, genes):
- Reactions with no subsystem: 114, 1
- Transport, Inner Membrane: 44, 12
- Transport, Outer Membrane Porin: 38, 0
- Transport: 37, 3
- Alternate Carbon Metabolism: 30, 13
- Cofactor and Prosthetic Group Biosynthesis: 28, 3
- Nucleotide Salvage Pathway: 23, 5
- Transport, Outer Membrane: 20, 2
- Fatty Acid Metabolism: 20, 1
- Transport, extracellular: 19, 1
- Membrane Lipid Metabolism: 14, 2
- PHAs Metabolism: 14, 0
- Transport, solvent extrusion: 13, 2
- Oxidative Phosphorylation: 12, 5
- Murein Recycling: 11, 0
- Pyruvate metabolism: 10, 3
- Citric Acid Cycle: 9, 8
- Xenobiotic tolerance: 9, 1
- Amino Acid Metabolism: 8, 1
- Glycolysis / Gluconeogenesis: 8, 5
- Cell Envelope Biosynthesis: 8, 1
- Aromatic Compounds Degradation, B Ketoadipate pathway: 7, 2
- Nitrogen metabolism: 7, 2
- Aromatic Compound degradation: 7, 2
- Valine, leucine, and isoleucine metabolism: 6, 3
- Alternate Carbon and Nitrogen source, Amines and Polyamines Metabolism: 6, 2
- Arginine and proline metabolism: 6, 4
- Inorganic Ion Transport and Metabolism: 6, 2
- Pentose phosphate pathway: 6, 1
- Valine, leucine and isoleucine degradation: 5, 0
- Starch and sucrose metabolism: 5, 2
- Murein Biosynthesis: 5, 1
- Histidine metabolism: 4, 1
- Fatty Acid Degradation: 4, 1
- Butanoate metabolism: 4, 3
- Heavy Metal Tolerance: 4, 1
- Cofactor and Prosthetic Group Metabolism: 4, 0
- Purine and Pyrimidine Biosynthesis: 4, 2
- Carbohydrates and related molecules: 4, 1
- Folate Metabolism: 4, 1
- Lysine metabolism: 3, 3
- Lipids: 3, 1
- Methionine Metabolism: 3, 1
- Glycine, serine and threonine metabolism: 3, 1
- Nucleotide Metabolism: 3, 1
- Iron uptake and metabolism: 3, 1
- Exchange and demand reactions: 3, 0
- Glycine and Serine Metabolism: 3, 1
- Lipid Metabolism: 3, 0
- Glutamate metabolism: 3, 2
- Nucleotides and nucleic acids: 2, 0
- Benzoate degradation: 2, 0
- Alternate Carbon, Ascorbate and Aldarate Metabolism: 2, 2
- Purine metabolism: 2, 1
- TCA cycle: 2, 1
- Tryptophan metabolism: 2, 2
- Methylglyoxal Metabolism: 2, 3
- Other Amino Acid Metabolism: 2, 1
- Fructose and mannose metabolism: 2, 2
- Lysine degradation: 2, 1
- Tyrosine, Tryptophan, and Phenylalanine Metabolism: 2, 0
- Anaplerotic Reactions: 2, 1
- ATP-driven transport: 2, 0
- Stickland Reaction: 2, 0
- Diffusion: 1, 0
- Carbohydrate Metabolism: 1, 0
- Glycolysis/Gluconeogensis/Butanoate metabolism: 1, 0
- Amino acid metabolism: Valine, Leucine and Isoleucine biosynthesis: 1, 1
- Alternate Carbon, Butanediol Metabolism: 1, 0
- Cysteine Metabolism: 1, 1
- Sulfur metabolism: 1, 1
- ROS Detoxification: 1, 0
- Membrane bioenergetics: 1, 1
- Alanine and Aspartate Metabolism: 1, 1
- Threonine and Lysine Metabolism: 1, 1
- Pyrimidine Biosynthesis: 1, 0
- Methane metabolism: 1, 3
- Glycerophospholipid metabolism: 1, 0
- Membrane Metabolism: 1, 0
- Putative Transporters: 1, 1
- Glycerolipid metabolism: 1, 1
- L-alpha-aminoadipic acid (L-AAA) biosynthesis: 1, 0
- Cofactor and Prosthetic Group Biosynthesis, Terpenoid backbone biosynthesis: 1, 0
- Propanoate metabolism: 1, 0
- Vitamins and Cofactor Biosynthesis: 1, 0
- Central Metabolism: 1, 0
- Glutathione metabolism: 1, 1
- Amino acids and related molecules: 1, 0
- Glyoxylate Metabolism: 1, 0
- Glycolysis: 1, 0
- Gluconeogenesis: 1, 1
- Nucleotides: 1, 0
- MAL transport: 1, 0
- Phosphate and sulfur: 1, 0
- Sulfur Cysteine and methionine metabolism: 1, 0
- Folate biosynthesis: 1, 0
- Transport of unknown mechanism: 1, 0
- Thiamine metabolism: 1, 0
- Pyrimidine metabolism: 1, 0
- PEP-dependent transporter: 1, 0
- Aminosugar metabolism: 1, 0
- UREA CYCLE: 1, 1
- Biomass and maintenance functions: 1, 0

Biomass reaction Biomass reaction: 0.000223 10-Formyltetrahydrofolate + 0.513689 L-Alanine + 0.000223 S-Adenosyl-L-methionine + 0.295792 L-Arginine + 0.241055 L-Asparagine + 0.241055 L-Aspartate + 54.1248 ATP + 0.005205 Calcium + 0.005205 Chloride + 0.000576 Coenzyme A + 0.0001 Co2+ + 0.133508 CTP + 0.000709 Copper + 0.09158 L-Cysteine + 0.026166 DATP + 0.027017 DCTP + 0.027017 DGTP + 0.026166 DTTP + 0.000223 Flavin adenine dinucleotide oxidized + 0.006715 Fe2+ + 0.007808 Iron (Fe3+) + 0.26316 L-Glutamine + 0.26316 L-Glutamate + 0.612638 Glycine + 0.215096 GTP + 48.6015 H2O + 0.094738 L-Histidine + 0.290529 L-Isoleucine + 0.195193 Potassium + 0.450531 L-Leucine + 0.343161 L-Lysine + 0.153686 L-Methionine + 0.008675 Magnesium + 0.000223 5,10-Methylenetetrahydrofolate + 0.000691 Manganese + 0.0001 Menaquinol 8 + 0.001831 Nicotinamide adenine dinucleotide + 0.000447 Nicotinamide adenine dinucleotide phosphate + 0.185265 L-Phenylalanine + 0.221055 L-Proline + 0.000223 Pyridoxal 5'-phosphate + 0.000223 Riboflavin C17H20N4O6 + 0.215792 L-Serine + 0.004338 Sulfate + 0.000223 5,6,7,8-Tetrahydrofolate + 0.000223 Thiamine diphosphate + 0.253687 L-Threonine + 0.056843 L-Tryptophan + 0.137896 L-Tyrosine + 0.1 Undecaprenyl-diphospho-N-acetylmuramoyl-(N-acetylglucosamine)-L-ala-D-glu-meso-2,6-diaminopimeloyl-D-ala-D-ala + 0.144104 UTP + 0.423162 L-Valine + 0.000341 Zinc => 53.95 ADP + 53.95 H+ + 53.9457 Phosphate + 0.773903 Diphosphate